Citrate cycle (TCA cycle) in Bacteroides rodentium
Subsystem of . (ModelSEED/MicrobiomeNotebooks), a genome-scale metabolic model of Bacteroides rodentium. It holds 10 reactions and 13 genes.
The model file names no subsystems; reactions are grouped by the subsystem or pathway that their identifiers have in BiGG, VMH, KEGG or MetaCyc, so a group may be only a fragment of its pathway.

1. Pyruvate:carbon-dioxide ligase (ADP-forming) (rxn00250_c0), EC 6.4.1.1
   ATP + Pyruvate + H2CO3 <-> ADP + Phosphate + Oxaloacetate + H+  (cytosol)
   Genes: JCDIFE_13470

2. (S)-malate:NAD+ oxidoreductase (rxn00248_c0), EC 1.1.1.299, 1.1.1.37
   NAD + L-Malate <-> NADH + Oxaloacetate + H+  (cytosol)
   Genes: JCDIFE_00705 or JCDIFE_07960

3. acetyl-CoA:oxaloacetate C-acetyltransferase (thioester-hydrolysing) (rxn00256_c0), EC 2.3.3.1, 2.3.3.16, 2.3.3.3
   H2O + Acetyl-CoA + Oxaloacetate -> CoA + H+ + Citrate  (cytosol)
   Genes: JCDIFE_10050

4. citrate hydro-lyase (cis-aconitate-forming) (rxn00974_c0), EC 4.2.1.3, 4.2.1.4
   Citrate <-> H2O + cis-Aconitate  (cytosol)
   Genes: JCDIFE_10040

5. isocitrate hydro-lyase (cis-aconitate-forming) (rxn01388_c0), EC 4.2.1.3
   Isocitrate <-> H2O + cis-Aconitate  (cytosol)
   Genes: JCDIFE_10040

6. (S)-malate hydro-lyase (fumarate-forming) (rxn00799_c0), EC 4.2.1.2
   L-Malate <-> H2O + Fumarate  (cytosol)
   Genes: JCDIFE_08200

7. Isocitrate:NADP+ oxidoreductase (decarboxylating) (rxn01387_c0), EC 1.1.1.42
   NADP + Isocitrate <-> NADPH + H+ + Oxalosuccinate  (cytosol)
   Genes: JCDIFE_10045

8. oxalosuccinate carboxy-lyase (2-oxoglutarate-forming) (rxn00199_c0), EC 1.1.1.42, 4.1.1.-
   H+ + Oxalosuccinate -> CO2 + 2-Oxoglutarate  (cytosol)
   Genes: JCDIFE_10045

9. 2-oxoglutarate:ferredoxin oxidoreductase (decarboxylating) (rxn14048_c0), EC 1.2.7.3
   CoA + 2-Oxoglutarate + 2 Oxidizedferredoxin -> CO2 + H+ + Succinyl-CoA + 2 Reducedferredoxin  (cytosol)
   Genes: (JCDIFE_03205 or JCDIFE_18175) and JCDIFE_18155 and (JCDIFE_03205 or JCDIFE_18160) and (JCDIFE_03210 or JCDIFE_18170)

10. Succinate:CoA ligase (ADP-forming) (rxn00285_c0), EC 6.2.1.5
   ATP + CoA + Succinate -> ADP + Phosphate + Succinyl-CoA  (cytosol)

Genes: JCDIFE_10045, JCDIFE_13470, JCDIFE_00705, JCDIFE_07960, JCDIFE_08200, JCDIFE_10040, JCDIFE_10050, JCDIFE_03205, JCDIFE_18175, JCDIFE_18155, JCDIFE_18160, JCDIFE_03210, JCDIFE_18170